Transport, extracellular in Bacillus subtilis subsp spizizenii DV1 B 1 (part 1 of 2)
Subsystem of AGORA2 Bacillus subtilis subsp spizizenii DV1 B 1, a genome-scale metabolic model of Bacillus subtilis subsp spizizenii DV1 B 1, version 2.01. It holds 204 reactions and 201 genes.

1. 1,2 diacylglycerol transport (extracellular to cytoplasm, n-C18:0) (12DGR180ti)
   1,2-Diacyl-sn-glycerol (dioctadecanoyl, n-C18:0) [extracellular space] => 1,2-Diacyl-sn-glycerol (dioctadecanoyl, n-C18:0) [cytosol]

2. 2-Oxobutanoate transport via proton symport, reversible (2OBUTt2r)
   2-Oxobutanoate [extracellular space] + H+ [extracellular space] <=> 2-Oxobutanoate [cytosol] + H+ [cytosol]

3. 5-aminosalicylic acid permease (5ASAp)
   5-Aminosalicylic Acid (Mesalamine) [extracellular space] <=> 5-Aminosalicylic Acid (Mesalamine) [cytosol]

4. Transport of 4-Aminobutyrate  via Proton Symport, Reversible (ABUTt2r)
   4-Aminobutanoate [extracellular space] + H+ [extracellular space] <=> 4-Aminobutanoate [cytosol] + H+ [cytosol]
   Genes: GYQ_RS0103485

5. N-Acetyl-5-Aminosalicylic Acid permease (AC5ASAp)
   N-Acetyl-5-Aminosalicylic Acid [cytosol] <=> N-Acetyl-5-Aminosalicylic Acid [extracellular space]

6. N-Acetyl-D-glucosamine transport via PEP:Pyr PTS (ACGApts), EC 2.7.1.69
   N-acetyl-D-glucosamine [extracellular space] + Phosphoenolpyruvate [cytosol] => N-acetyl-D-glucosamine 6-phosphate(2-) [cytosol] + Pyruvate [cytosol]
   Genes: GYQ_RS0104180 and GYQ_RS0104180 and GYQ_RS01000000122235 and GYQ_RS0107810

7. N-Acetylisoniazid permease (ACISNZDp)
   N-Acetylisoniazid [cytosol] <=> N-Acetylisoniazid [extracellular space]

8. R acetoin diffusion (ACTNdiff)
   (R)-Acetoin [extracellular space] <=> (R)-Acetoin [cytosol]

9. acetate transporter (ACtr)
   Acetate [extracellular space] <=> Acetate [cytosol]

10. Adenosine Transport Cnt3 (ADNCNT3tc)
   Adenosine [extracellular space] + H+ [extracellular space] <=> Adenosine [cytosol] + H+ [cytosol]

11. 2-oxoglutarate reversible transport via symport (AKGt2r)
   2-Oxoglutarate [extracellular space] + H+ [extracellular space] <=> 2-Oxoglutarate [cytosol] + H+ [cytosol]
   Genes: GYQ_RS0104105 or GYQ_RS0114020

12. L-alanyl-L-aspartate transport via ABC system (ALAASPabc)
   L-alanyl-L-aspartate [extracellular space] + ATP [cytosol] + H2O [cytosol] => ADP [cytosol] + L-alanyl-L-aspartate [cytosol] + H+ [cytosol] + phosphate [cytosol]
   Genes: (GYQ_RS0106380 or GYQ_RS0107285 or GYQ_RS0100800 or GYQ_RS0106330) or (GYQ_RS0106370 or GYQ_RS0106345) or (GYQ_RS0106375 or GYQ_RS0106325) or GYQ_RS0107265 or (GYQ_RS0105900 or GYQ_RS0106335 or GYQ_RS0106360)

13. L-alanyl-L-glutamine transport via ABC system (ALAGLNabc)
   L-alanyl-L-glutamine [extracellular space] + ATP [cytosol] + H2O [cytosol] => ADP [cytosol] + L-alanyl-L-glutamine [cytosol] + H+ [cytosol] + phosphate [cytosol]
   Genes: (GYQ_RS0106330 or GYQ_RS0100800 or GYQ_RS0107285 or GYQ_RS0106380) or (GYQ_RS0106370 or GYQ_RS0106345) or (GYQ_RS0106325 or GYQ_RS0106375) or GYQ_RS0107265 or (GYQ_RS0106335 or GYQ_RS0105900 or GYQ_RS0106360)

14. L-alanyl-L-glutamate transport via ABC system (ALAGLUabc)
   L-alanyl-L-glutamate [extracellular space] + ATP [cytosol] + H2O [cytosol] => ADP [cytosol] + L-alanyl-L-glutamate [cytosol] + H+ [cytosol] + phosphate [cytosol]
   Genes: (GYQ_RS0100800 or GYQ_RS0106330 or GYQ_RS0106380 or GYQ_RS0107285) or (GYQ_RS0106345 or GYQ_RS0106370) or (GYQ_RS0106375 or GYQ_RS0106325) or GYQ_RS0107265 or (GYQ_RS0105900 or GYQ_RS0106335 or GYQ_RS0106360)

15. L-alanylglycine transport via ABC system (ALAGLYabc)
   L-alanylglycine [extracellular space] + ATP [cytosol] + H2O [cytosol] => ADP [cytosol] + L-alanylglycine [cytosol] + H+ [cytosol] + phosphate [cytosol]
   Genes: (GYQ_RS0106330 or GYQ_RS0100800 or GYQ_RS0107285 or GYQ_RS0106380) or (GYQ_RS0106345 or GYQ_RS0106370) or (GYQ_RS0106375 or GYQ_RS0106325) or GYQ_RS0107265 or (GYQ_RS0106360 or GYQ_RS0106335 or GYQ_RS0105900)

16. L-alanyl-L-histidine transport via ABC system (ALAHISabc)
   L-alanyl-L-histidine [extracellular space] + ATP [cytosol] + H2O [cytosol] => ADP [cytosol] + L-alanyl-L-histidine [cytosol] + H+ [cytosol] + phosphate [cytosol]
   Genes: (GYQ_RS0106380 or GYQ_RS0107285 or GYQ_RS0100800 or GYQ_RS0106330) or (GYQ_RS0106345 or GYQ_RS0106370) or (GYQ_RS0106325 or GYQ_RS0106375) or GYQ_RS0107265 or (GYQ_RS0106335 or GYQ_RS0105900 or GYQ_RS0106360)

17. L-alanyl-L-leucine transport via ABC system (ALALEUabc)
   L-alanyl-L-leucine [extracellular space] + ATP [cytosol] + H2O [cytosol] => ADP [cytosol] + L-alanyl-L-leucine [cytosol] + H+ [cytosol] + phosphate [cytosol]
   Genes: (GYQ_RS0107285 or GYQ_RS0106380 or GYQ_RS0106330 or GYQ_RS0100800) or (GYQ_RS0106345 or GYQ_RS0106370) or (GYQ_RS0106325 or GYQ_RS0106375) or GYQ_RS0107265 or (GYQ_RS0106335 or GYQ_RS0105900 or GYQ_RS0106360)

18. Transport of Alanine via Pat4 (ALAPAT4te)
   L-alanine [extracellular space] <=> L-alanine [cytosol]
   Genes: 1051503.3.603.peg or 1051503.3.2690.peg or 1051503.3.3420.peg

19. L-alanyl-L-threonine transport via ABC system (ALATHRabc)
   L-alanyl-L-threonine [extracellular space] + ATP [cytosol] + H2O [cytosol] => ADP [cytosol] + L-alanyl-L-threonine [cytosol] + H+ [cytosol] + phosphate [cytosol]
   Genes: (GYQ_RS0100800 or GYQ_RS0106330 or GYQ_RS0106380 or GYQ_RS0107285) or (GYQ_RS0106345 or GYQ_RS0106370) or (GYQ_RS0106325 or GYQ_RS0106375) or GYQ_RS0107265 or (GYQ_RS0106360 or GYQ_RS0105900 or GYQ_RS0106335)

20. Alanine-Sodium Symporter (ALAt4)
   L-alanine [extracellular space] + Sodium [extracellular space] => L-alanine [cytosol] + Sodium [cytosol]
   Genes: GYQ_RS0113545 or GYQ_RS0114040

21. Allatoin transport in via proton symport (ALLTNt2r)
   Allantoin [extracellular space] + H+ [extracellular space] <=> Allantoin [cytosol] + H+ [cytosol]
   Genes: GYQ_RS0118510

22. arbutin transport via PEP:Pyr PTS (ARBTpts)
   Arbutin [extracellular space] + Phosphoenolpyruvate [cytosol] => Arbutin 6-phosphate [cytosol] + Pyruvate [cytosol]
   Genes: (GYQ_RS0120425 or GYQ_RS0120095 or GYQ_RS0119985) and (GYQ_RS0120425 or GYQ_RS0120095 or GYQ_RS0119985) and GYQ_RS0107810 and GYQ_RS01000000122235 and (GYQ_RS0119985 or GYQ_RS0120425 or GYQ_RS0120095)

23. L-arabinose transport via ABC system (ARBabc), EC 3.6.3.17
   L-arabinose [extracellular space] + ATP [cytosol] + H2O [cytosol] => ADP [cytosol] + L-arabinose [cytosol] + H+ [cytosol] + phosphate [cytosol]
   Genes: (GYQ_RS0115230 and GYQ_RS0115235 and GYQ_RS0115225) or (GYQ_RS0119845 or GYQ_RS0116530) or (GYQ_RS0114520 and GYQ_RS0114525 and unknown gene)

24. L-arabinose transport via proton symport (ARBt2r)
   L-arabinose [extracellular space] + H+ [extracellular space] <=> L-arabinose [cytosol] + H+ [cytosol]
   Genes: GYQ_RS0117290

25. L-arginine transport via ABC system (ARGabc), EC 3.6.3.21
   L-arginine [extracellular space] + ATP [cytosol] + H2O [cytosol] => ADP [cytosol] + L-arginine [cytosol] + H+ [cytosol] + phosphate [cytosol]
   Genes: 1051503.3.2358.peg or 1051503.3.2359_28.peg

26. Y+Lat2 Utilized Transport (r1667)
   L-arginine [extracellular space] + Ornithine [cytosol] <=> L-arginine [cytosol] + Ornithine [extracellular space]
   Genes: 1051503.3.3343.peg

27. L arginine transport in via proton symport (ARGt2)
   L-arginine [extracellular space] + H+ [extracellular space] => L-arginine [cytosol] + H+ [cytosol]
   Genes: GYQ_RS0120535

28. arsenobetaine transport in via ABC system (ARSENBabc)
   Arsenobetaine [extracellular space] + ATP [cytosol] + H2O [cytosol] => ADP [cytosol] + Arsenobetaine [cytosol] + H+ [cytosol] + phosphate [cytosol]
   Genes: GYQ_RS0101935 and unknown gene and GYQ_RS0101930

29. arsenobetaine transport in via proton symport (ARSENBt2)
   Arsenobetaine [extracellular space] + H+ [extracellular space] <=> Arsenobetaine [cytosol] + H+ [cytosol]
   Genes: GYQ_RS0115125

30. arsenite transport via diffusion (ASO3t)
   arsenite [extracellular space] <=> arsenite [cytosol]
   Genes: GYQ_RS0103005

31. Arsenate transport via permease (ASO4t)
   arsenate [extracellular space] <=> arsenate [cytosol]
   Genes: GYQ_RS0103005

32. Aspartate transport via proton symport (2 H) irreversible (ASPt2_2i)
   L-aspartate [extracellular space] + 2 H+ [extracellular space] => L-aspartate [cytosol] + 2 H+ [cytosol]
   Genes: GYQ_RS0102715

33. L-aspartate reversible transport via proton symport (ASPt2r)
   L-aspartate [extracellular space] + H+ [extracellular space] <=> L-aspartate [cytosol] + H+ [cytosol]
   Genes: (GYQ_RS0101630 and unknown gene) or GYQ_RS0105700

34. R R butanediol transport inout via diffusion reversible (BTDt1_RR)
   R R 2 3 Butanediol [cytosol] <=> R R 2 3 Butanediol [extracellular space]

35. Biotin transport via ABC system (BTNabc)
   ATP [cytosol] + Biotin [extracellular space] + H2O [cytosol] => ADP [cytosol] + Biotin [cytosol] + H+ [cytosol] + phosphate [cytosol]
   Genes: 1051503.3.1107_16.peg or 1051503.3.3190_16.peg

36. Benzamide transport via proton symport (BZAMt2r)
   Benzamide [extracellular space] + H+ [extracellular space] <=> Benzamide [cytosol] + H+ [cytosol]

37. beta-glucuronidase reaction product export Benzoate (BZte)
   benzoate [cytosol] => benzoate [extracellular space]

38. Calcium transport via proton antiport, irreversible (CAt4i)
   calcium(2+) [extracellular space] + H+ [cytosol] => calcium(2+) [cytosol] + H+ [extracellular space]
   Genes: GYQ_RS0104255

39. Cob(II)alamin transport via ABC system (CBL2abc)
   ATP [cytosol] + Cob(II)alamin [extracellular space] + H2O [cytosol] => ADP [cytosol] + Cob(II)alamin [cytosol] + H+ [cytosol] + phosphate [cytosol]
   Genes: GYQ_RS0116870 and GYQ_RS0116875 and GYQ_RS0116880

40. cadmium transport out via ABC system (CD2abc1), EC 3.6.3.3, 3.6.3.46
   ATP [cytosol] + Cadmium [cytosol] + H2O [cytosol] => ADP [cytosol] + Cadmium [extracellular space] + H+ [cytosol] + phosphate [cytosol]
   Genes: GYQ_RS0107770 or GYQ_RS0117050 or GYQ_RS0117045

41. cellobiose transport via PEPPyr PTS (CELBpts)
   cellobiose [extracellular space] + Phosphoenolpyruvate [cytosol] => 6-Phospho-beta-D-glucosyl-(1,4)-D-glucose [cytosol] + Pyruvate [cytosol]
   Genes: ((GYQ_RS0103255 or GYQ_RS0119520 or GYQ_RS0119725) and (GYQ_RS0119720 or GYQ_RS0103250)) or (GYQ_RS0119730 or GYQ_RS0103245)

42. L-cysteinylglycine transport via ABC system (CGLYabc)
   ATP [cytosol] + L-cysteinylglycine [extracellular space] + H2O [cytosol] => ADP [cytosol] + L-cysteinylglycine [cytosol] + H+ [cytosol] + phosphate [cytosol]
   Genes: (GYQ_RS0100800 or GYQ_RS0106330 or GYQ_RS0106380 or GYQ_RS0107285) or (GYQ_RS0106345 or GYQ_RS0106370) or (GYQ_RS0106375 or GYQ_RS0106325) or GYQ_RS0107265 or (GYQ_RS0106335 or GYQ_RS0105900 or GYQ_RS0106360)

43. choline transport via ABC system (CHLabc)
   ATP [cytosol] + Choline [extracellular space] + H2O [cytosol] => ADP [cytosol] + Choline [cytosol] + H+ [cytosol] + phosphate [cytosol]
   Genes: ((GYQ_RS0117185 or GYQ_RS0117215) and (GYQ_RS0117225 or GYQ_RS0117195) and (GYQ_RS0117190 or GYQ_RS0117220) and GYQ_RS0117230) or GYQ_RS0117200

44. Choline ABC transport (CHOLabc)
   ATP [cytosol] + Choline sulfate [extracellular space] + H2O [cytosol] => ADP [cytosol] + Choline sulfate [cytosol] + H+ [cytosol] + phosphate [cytosol]
   Genes: (GYQ_RS0117230 and (GYQ_RS0117225 or GYQ_RS0117195) and (GYQ_RS0117190 or GYQ_RS0117220) and (GYQ_RS0117185 or GYQ_RS0117215)) or GYQ_RS0117200

45. citrate transport in via proton symport (CITt2)
   Citrate [extracellular space] + H+ [extracellular space] => Citrate [cytosol] + H+ [cytosol]

46. CO2 Transporter via Diffusion (CO2t)
   CO2 [extracellular space] <=> CO2 [cytosol]

47. cobalt transport in/out via permease (no H+) (COBALTt5)
   Co2+ [cytosol] <=> Co2+ [extracellular space]
   Genes: GYQ_RS0112405 or GYQ_RS0104290

48. L-carnitine transport via ABC system (CRNabc)
   ATP [cytosol] + L-Carnitine [extracellular space] + H2O [cytosol] => ADP [cytosol] + L-Carnitine [cytosol] + H+ [cytosol] + phosphate [cytosol]
   Genes: GYQ_RS0117230 and (GYQ_RS0117195 or GYQ_RS0117225) and (GYQ_RS0117220 or GYQ_RS0117190) and (GYQ_RS0117215 or GYQ_RS0117185)

49. chromate transport out via proton antiport (CRO4t3)
   chromate [cytosol] + H+ [extracellular space] <=> chromate [extracellular space] + H+ [cytosol]
   Genes: GYQ_RS0118295 or GYQ_RS0118300

50. cytosine transport in via proton symport (CSNt2)
   cytosine [extracellular space] + H+ [extracellular space] => cytosine [cytosol] + H+ [cytosol]
   Genes: GYQ_RS0119785 and unknown gene

51. Crotono-betaine ABC transport (CTBTabc)
   ATP [cytosol] + crotonobetaine [extracellular space] + H2O [cytosol] => ADP [cytosol] + crotonobetaine [cytosol] + H+ [cytosol] + phosphate [cytosol]
   Genes: unknown gene and GYQ_RS0101930 and GYQ_RS0101935

52. D-Alanine Transport via Proton Symport (DALAt2r)
   D-alanine [extracellular space] + H+ [extracellular space] <=> D-alanine [cytosol] + H+ [cytosol]
   Genes: (GYQ_RS0113680 or GYQ_RS0103145 or GYQ_RS0117310) or ((GYQ_RS0117310 or GYQ_RS0103145 or GYQ_RS0113680) and unknown gene)

53. 2-dehydro-3-deoxy-D-gluconate transport via proton symport, reversible (DDGLCNt2r)
   2-Dehydro-3-deoxy-D-gluconate [extracellular space] + H+ [extracellular space] <=> 2-Dehydro-3-deoxy-D-gluconate [cytosol] + H+ [cytosol]
   Genes: GYQ_RS0110985 or GYQ_RS0106055

54. Dextrin uptake via ABC transporter (DEXTRINabc)
   ATP [cytosol] + Dextrin [extracellular space] + H2O [cytosol] => ADP [cytosol] + Dextrin [cytosol] + H+ [cytosol] + phosphate [cytosol]

55. Gemcitabine (2,2-difluorodeoxycytidine) Purine nucleoside ABC transporter (DFDCYTDabc)
   ATP [cytosol] + Gemcitabine [extracellular space] + H2O [cytosol] => ADP [cytosol] + Gemcitabine [cytosol] + H+ [cytosol] + phosphate [cytosol]

56. 2,2-Difluorodeoxyuridine export (DFDURIte)
   2,2-Difluorodeoxyuridine [cytosol] => 2,2-Difluorodeoxyuridine [extracellular space]

57. Deoxyribose transport via ABC system (DRIBabc)
   ATP [cytosol] + 2-deoxy-D-ribose [extracellular space] + H2O [cytosol] => ADP [cytosol] + 2-deoxy-D-ribose [cytosol] + H+ [cytosol] + phosphate [cytosol]
   Genes: GYQ_RS0118220 and GYQ_RS0118230 and GYQ_RS0118215 and GYQ_RS0118225

58. d_Serine transport via proton symport (DSERt2r)
   H+ [extracellular space] + D-serine [extracellular space] <=> H+ [cytosol] + D-serine [cytosol]
   Genes: GYQ_RS0113680 or GYQ_RS0103145 or GYQ_RS0117310

59. iron (II) transport via ABC system (FE2abc)
   ATP [cytosol] + Fe2+ [extracellular space] + H2O [cytosol] => ADP [cytosol] + Fe2+ [cytosol] + H+ [cytosol] + phosphate [cytosol]

60. iron (III) transport via ABC system (FE3abc), EC 3.6.3.30
   ATP [cytosol] + Fe3+ [extracellular space] + H2O [cytosol] => ADP [cytosol] + Fe3+ [cytosol] + H+ [cytosol] + phosphate [cytosol]

61. iron III transport (FE3t4)
   Fe3+ [extracellular space] => Fe3+ [cytosol]
   Genes: unknown gene and GYQ_RS0119465

62. Ferrichrome transport via ABC module (FECRMabc)
   ATP [cytosol] + Ferrichrome [extracellular space] + H2O [cytosol] => ADP [cytosol] + Ferrichrome [cytosol] + H+ [cytosol] + phosphate [cytosol]
   Genes: (GYQ_RS0116950 and unknown genes or (GYQ_RS0104080 and GYQ_RS0104075) or (GYQ_RS0104085 or GYQ_RS0105760)

63. iron (III) dicitrate transport via ABC system (FEDCabc)
   ATP [cytosol] + 2 Citrate [extracellular space] + Fe3+ [extracellular space] + H2O [cytosol] => ADP [cytosol] + 2 Citrate [cytosol] + Fe3+ [cytosol] + H+ [cytosol] + phosphate [cytosol]
   Genes: GYQ_RS0116735

64. Folate Transport by ABCa11 (FOLABCCte)
   ATP [cytosol] + Folate [cytosol] + H2O [cytosol] => ADP [cytosol] + Folate [extracellular space] + H+ [cytosol] + phosphate [cytosol]
   Genes: 1051503.3.139_27.peg or 1051503.3.140_27.peg or 1051503.3.141_26.peg

65. formate transport in via proton symport (FORt2r)
   Formate [extracellular space] + H+ [extracellular space] <=> Formate [cytosol] + H+ [cytosol]
   Genes: GYQ_RS0113740

66. D-fructose transport via PEP:Pyr PTS (FRUpts)
   D-Fructose [extracellular space] + Phosphoenolpyruvate [cytosol] => D-Fructose 1-phosphate [cytosol] + Pyruvate [cytosol]
   Genes: GYQ_RS01000000122235 and GYQ_RS0108060 and GYQ_RS0108060 and GYQ_RS0108060 and GYQ_RS0107810

67. galactarate transport in via proton symport (GALACt)
   D-Galactarate [extracellular space] + H+ [extracellular space] <=> D-Galactarate [cytosol] + H+ [cytosol]
   Genes: GYQ_RS0101700

68. Galactitol transport via PEP:Pyr PTS (GALTpts)
   galactitol [extracellular space] + Phosphoenolpyruvate [cytosol] => Galactitol 1-phosphate [cytosol] + Pyruvate [cytosol]
   Genes: unknown gene and GYQ_RS01000000122235 and GYQ_RS0107810 and unknown genes

69. galacturonate transport in via proton symport (GALURt2r)
   D-Galacturonate [cytosol] + H+ [cytosol] <=> D-Galacturonate [extracellular space] + H+ [extracellular space]
   Genes: GYQ_RS0106915

70. Galactose Transport (Uniport) (GALt1r)
   D-Galactose [extracellular space] <=> D-Galactose [cytosol]

71. D-Galactose Transport via Proton Symport (GALt2_2i)
   D-Galactose [extracellular space] + 2 H+ [extracellular space] => D-Galactose [cytosol] + 2 H+ [cytosol]
   Genes: GYQ_RS0117290

72. D-glucosamine transport via PEP:Pyr PTS (GAMpts)
   D-Glucosamine [extracellular space] + Phosphoenolpyruvate [cytosol] => D-Glucosamine 6-phosphate [cytosol] + Pyruvate [cytosol]
   Genes: GYQ_RS01000000122235 and GYQ_RS0107810

73. gbbtn[c] ABC transport (GBBTNabc)
   ATP [cytosol] + gamma-butyrobetaine [extracellular space] + H2O [cytosol] => ADP [cytosol] + gamma-butyrobetaine [cytosol] + H+ [cytosol] + phosphate [cytosol]
   Genes: GYQ_RS0101935 and unknown gene and GYQ_RS0101930

74. Glycoaldehydye reversible transport (GCALDt)
   glycolaldehyde [extracellular space] <=> glycolaldehyde [cytosol]

75. D-gluconate transport via proton symport, reversible (GLCNt2r)
   D-gluconate [extracellular space] + H+ [extracellular space] <=> D-gluconate [cytosol] + H+ [cytosol]
   Genes: GYQ_RS0106750 or GYQ_RS0120400

76. glucarate transport in via proton symport (GLCRt2)
   D-glucarate(2-) [extracellular space] + H+ [extracellular space] <=> D-glucarate(2-) [cytosol] + H+ [cytosol]
   Genes: GYQ_RS0101700

77. glucuronate transport in via proton symport (GLCURt2r)
   D-glucuronate [extracellular space] + H+ [extracellular space] <=> D-glucuronate [cytosol] + H+ [cytosol]
   Genes: GYQ_RS0106915

78. D-glucose transport via ABC system (GLCabc), EC 3.6.3.17
   ATP [cytosol] + D-glucose [extracellular space] + H2O [cytosol] => ADP [cytosol] + D-glucose [cytosol] + H+ [cytosol] + phosphate [cytosol]
   Genes: (GYQ_RS0115230 and GYQ_RS0115225 and GYQ_RS0115235) or (GYQ_RS0116530 or GYQ_RS0119845)

79. D-glucose transport via PEP:Pyr PTS (GLCpts)
   D-glucose [extracellular space] + Phosphoenolpyruvate [cytosol] => D-Glucose 6-phosphate [cytosol] + Pyruvate [cytosol]
   Genes: (GYQ_RS0107800 and GYQ_RS0107800 and (GYQ_RS0107800 or GYQ_RS0111060)) or (GYQ_RS01000000122235 and (GYQ_RS0111060 or GYQ_RS0107800) and GYQ_RS0107800 and GYQ_RS0107800 and GYQ_RS0107810) or (GYQ_RS0104400 and GYQ_RS0104400)

80. D-glucose transport in via proton symport (GLCt2)
   D-glucose [extracellular space] + H+ [extracellular space] => D-glucose [cytosol] + H+ [cytosol]
   Genes: GYQ_RS0105855

81. Transport of L-Glutamine  via Sodium Symport, Reversible (GLNt4)
   L-glutamine [extracellular space] + Sodium [extracellular space] => L-glutamine [cytosol] + Sodium [cytosol]
   Genes: GYQ_RS0101670

82. L-glutamate transport via proton symport, reversible (GLUt2r)
   L-glutamate [extracellular space] + H+ [extracellular space] <=> L-glutamate [cytosol] + H+ [cytosol]
   Genes: (GYQ_RS0101630 or GYQ_RS0102725) or GYQ_RS0105700

83. Glycyl-L-asparagine transport via ABC system (GLYASNabc)
   ATP [cytosol] + Glycyl-L-asparagine [extracellular space] + H2O [cytosol] => ADP [cytosol] + Glycyl-L-asparagine [cytosol] + H+ [cytosol] + phosphate [cytosol]
   Genes: (GYQ_RS0106330 or GYQ_RS0100800 or GYQ_RS0107285 or GYQ_RS0106380) or (GYQ_RS0106345 or GYQ_RS0106370) or (GYQ_RS0106375 or GYQ_RS0106325) or GYQ_RS0107265 or (GYQ_RS0105900 or GYQ_RS0106335 or GYQ_RS0106360)

84. Glycyl-L-aspartate transport via ABC system (GLYASPabc)
   ATP [cytosol] + Glycyl-L-aspartate [extracellular space] + H2O [cytosol] => ADP [cytosol] + Glycyl-L-aspartate [cytosol] + H+ [cytosol] + phosphate [cytosol]
   Genes: (GYQ_RS0106330 or GYQ_RS0100800 or GYQ_RS0107285 or GYQ_RS0106380) or (GYQ_RS0106345 or GYQ_RS0106370) or (GYQ_RS0106375 or GYQ_RS0106325) or GYQ_RS0107265 or (GYQ_RS0106335 or GYQ_RS0105900 or GYQ_RS0106360)

85. Glycine betaine transport via ABC system (GLYBabc)
   ATP [cytosol] + glycine betaine [extracellular space] + H2O [cytosol] => ADP [cytosol] + glycine betaine [cytosol] + H+ [cytosol] + phosphate [cytosol]
   Genes: (GYQ_RS0101935 and GYQ_RS0101930 and unknown gene) or GYQ_RS0101930

86. Glycine betaine transport via proton symport, reversible (GLYBt2r)
   glycine betaine [extracellular space] + H+ [extracellular space] <=> glycine betaine [cytosol] + H+ [cytosol]
   Genes: GYQ_RS0115125

87. Gly-Cys ABC transporter (GLYCYSabc)
   ATP [cytosol] + Gly-Cys [extracellular space] + H2O [cytosol] => ADP [cytosol] + Gly-Cys [cytosol] + H+ [cytosol] + phosphate [cytosol]
   Genes: (GYQ_RS0106380 or GYQ_RS0107285 or GYQ_RS0100800 or GYQ_RS0106330) or (GYQ_RS0106370 or GYQ_RS0106345) or (GYQ_RS0106325 or GYQ_RS0106375) or GYQ_RS0107265 or (GYQ_RS0105900 or GYQ_RS0106335 or GYQ_RS0106360)

88. Glycerol Transport via Channel (GLYCt)
   Glycerol [cytosol] <=> Glycerol [extracellular space]
   Genes: GYQ_RS0105210

89. Glycyl-L-glutamine transport via ABC system (GLYGLNabc)
   ATP [cytosol] + Glycyl-L-glutamine [extracellular space] + H2O [cytosol] => ADP [cytosol] + Glycyl-L-glutamine [cytosol] + H+ [cytosol] + phosphate [cytosol]
   Genes: (GYQ_RS0107285 or GYQ_RS0106380 or GYQ_RS0106330 or GYQ_RS0100800) or (GYQ_RS0106345 or GYQ_RS0106370) or (GYQ_RS0106375 or GYQ_RS0106325) or GYQ_RS0107265 or (GYQ_RS0106360 or GYQ_RS0105900 or GYQ_RS0106335)

90. Glycyl-L-glutamate transport via ABC system (GLYGLUabc)
   ATP [cytosol] + Glycyl-L-glutamate [extracellular space] + H2O [cytosol] => ADP [cytosol] + Glycyl-L-glutamate [cytosol] + H+ [cytosol] + phosphate [cytosol]
   Genes: (GYQ_RS0100800 or GYQ_RS0106330 or GYQ_RS0106380 or GYQ_RS0107285) or (GYQ_RS0106370 or GYQ_RS0106345) or (GYQ_RS0106375 or GYQ_RS0106325) or GYQ_RS0107265 or (GYQ_RS0106335 or GYQ_RS0105900 or GYQ_RS0106360)

91. Transport of Glycylleucine by the Apical Pept1 Amino Acid Transporters (GLYLEUPEPT1tc)
   Glycylleucine [extracellular space] + H+ [extracellular space] => Glycylleucine [cytosol] + H+ [cytosol]
   Genes: (GYQ_RS0107285 or GYQ_RS0106380 or GYQ_RS0106330 or GYQ_RS0100800) or (GYQ_RS0106345 or GYQ_RS0106370) or (GYQ_RS0106325 or GYQ_RS0106375) or GYQ_RS0107265 or (GYQ_RS0105900 or GYQ_RS0106335 or GYQ_RS0106360)

92. Glycyl-L-methionine transport via ABC system (GLYMETabc)
   ATP [cytosol] + Glycyl-L-methionine [extracellular space] + H2O [cytosol] => ADP [cytosol] + Glycyl-L-methionine [cytosol] + H+ [cytosol] + phosphate [cytosol]
   Genes: (GYQ_RS0106330 or GYQ_RS0100800 or GYQ_RS0107285 or GYQ_RS0106380) or (GYQ_RS0106345 or GYQ_RS0106370) or (GYQ_RS0106375 or GYQ_RS0106325) or GYQ_RS0107265 or (GYQ_RS0106360 or GYQ_RS0105900 or GYQ_RS0106335)

93. Glycyl-L-phenylalanine transport via ABC system (GLYPHEabc)
   ATP [cytosol] + Glycylphenylalanine [extracellular space] + H2O [cytosol] => ADP [cytosol] + Glycylphenylalanine [cytosol] + H+ [cytosol] + phosphate [cytosol]
   Genes: (GYQ_RS0106380 or GYQ_RS0107285 or GYQ_RS0100800 or GYQ_RS0106330) or (GYQ_RS0106370 or GYQ_RS0106345) or (GYQ_RS0106375 or GYQ_RS0106325) or GYQ_RS0107265 or (GYQ_RS0106335 or GYQ_RS0105900 or GYQ_RS0106360)